Glycolysis / Gluconeogenesis in [Clostridium] sp. CAG:568 (metagenomic species pangenome msp_1111)
Subsystem of Gut microbiome atlas model msp_1111, a genome-scale metabolic model of [Clostridium] sp. CAG:568 (metagenomic species pangenome msp_1111). It holds 19 reactions.
The model file names no subsystems; reactions are grouped by the subsystem or pathway that their identifiers have in BiGG, VMH, KEGG or MetaCyc, so a group may be only a fragment of its pathway.

1. GTP:oxaloacetate carboxy-lyase (transphosphorylating), EC 4.1.1.32
   Oxaloacetate + GTP + H+ -> CO2 + GDP + Phosphoenolpyruvate  (cytosol)

2. ATP:pyruvate O2-phosphotransferase, EC 2.7.1.40
   ADP + Phosphoenolpyruvate -> ATP + Pyruvate  (cytosol)

3. pyruvate:thiamin diphosphate acetaldehydetransferase, EC 1.2.4.1, 2.2.1.6, 4.1.1.1
   Pyruvate + TPP + H+ -> CO2 + 2-Hydroxyethyl-ThPP  (cytosol)

4. (S)-Lactate:NAD+ oxidoreductase, EC 1.1.1.27
   NADH + Pyruvate + H+ -> NAD + L-Lactate  (cytosol)

5. pyruvate:ferredoxin 2-oxidoreductase (CoA-acetylating), EC 1.2.7.1
   CoA + Pyruvate + 2 Oxidizedferredoxin -> CO2 + Acetyl-CoA + 2 H+ + 2 Reducedferredoxin  (cytosol)

6. acetyl-CoA:enzyme N6-(dihydrolipoyl)lysine S-acetyltransferase, EC 2.3.1.12
   Acetyl-CoA + Dihydrolipoamide <-> CoA + S-Acetyldihydrolipoamide  (cytosol)

7. 2-Phospho-D-glycerate hydro-lyase, EC 4.2.1.11
   2-Phospho-D-glycerate <-> H2O + Phosphoenolpyruvate  (cytosol)

8. ITP:oxaloacetate carboxy-lyase (transphosphorylating), EC 4.1.1.32
   Oxaloacetate + H+ + ITP -> CO2 + Phosphoenolpyruvate + IDP  (cytosol)

9. Ethanol:NAD+ oxidoreductase, EC 1.1.1.1, 1.1.1.71
   NAD + Ethanol <-> NADH + H+ + Acetaldehyde  (cytosol)

10. Acetaldehyde:NAD+ oxidoreductase, EC 1.2.1.3, 1.2.1.5
   H2O + NAD + Acetaldehyde -> NADH + Acetate + 2 H+  (cytosol)

11. alpha-D-Glucose 1-phosphate 1,6-phosphomutase, EC 5.4.2.2, 5.4.2.5
   Glucose-1-phosphate <-> D-glucose-6-phosphate  (cytosol)

12. alpha-D-Glucose 6-phosphate ketol-isomerase, EC 5.1.3.15, 5.3.1.9
   D-glucose-6-phosphate <-> beta-D-Glucose 6-phosphate  (cytosol)

13. beta-D-Glucose 6-phosphate ketol-isomerase, EC 5.3.1.9
   beta-D-Glucose 6-phosphate <-> D-fructose-6-phosphate  (cytosol)

14. D-Glyceraldehyde-3-phosphate ketol-isomerase, EC 5.3.1.1
   Glyceraldehyde3-phosphate <-> Glycerone-phosphate  (cytosol)

15. D-Glyceraldehyde-3-phosphate:NAD+ oxidoreductase(phosphorylating), EC 1.2.1.12, 1.2.1.13, 1.2.1.59
   NAD + Phosphate + Glyceraldehyde3-phosphate <-> NADH + 1,3-Bisphospho-D-glycerate  (cytosol)

16. ATP:3-phospho-D-glycerate 1-phosphotransferase, EC 2.7.2.3
   ADP + 1,3-Bisphospho-D-glycerate -> ATP + H+ + 3-Phosphoglycerate  (cytosol)

17. 2-Phospho-D-glycerate 2,3-phosphomutase, EC 5.4.2.1, 5.4.2.4
   2-Phospho-D-glycerate <-> 3-Phosphoglycerate  (cytosol)

18. alpha-D-Glucose 1-epimerase, EC 5.1.3.3
   D-Glucose <-> beta-D-Glucose  (cytosol)

19. ATP:D-glucose 6-phosphotransferase, EC 2.7.1.1, 2.7.1.2
   ATP + beta-D-Glucose -> ADP + beta-D-Glucose 6-phosphate  (cytosol)